Model Exported from COBRA Toolbox (emilpaulitz/PCM), a genome-scale metabolic model of Arabidopsis thaliana: subsystems with one or two reactions (part 1 of 2)

MetaCyc:L-glutamate biosynthesis V
1. L-glutamate:ferredoxin oxidoreductase (transaminating), EC 1.4.7.1
   alpha-Ketoglutarate, 2-Oxoglutarate + Glutamine + 2 H+, proton + 2 Reduced ferredoxin -> 2 Glutamate + 2 Oxidized ferredoxin  (chloroplast)
   Genes: LOC103701654 or lcl_NC_052402.1_prot_XP_038987133.1_229 or lcl_NC_052404.1_prot_XP_008782023.1_353

MetaCyc:ammonia assimilation cycle II
1. L-glutamate:ferredoxin oxidoreductase (transaminating), EC 1.4.7.1
   alpha-Ketoglutarate, 2-Oxoglutarate + Glutamine + 2 H+, proton + 2 Reduced ferredoxin -> 2 Glutamate + 2 Oxidized ferredoxin  (chloroplast)
   Genes: LOC103701654 or lcl_NC_052402.1_prot_XP_038987133.1_229 or lcl_NC_052404.1_prot_XP_008782023.1_353
2. Gln synthetase, EC 6.3.1.2
   Adenosine 5-triphosphate + Ammonia + Glutamate -> Adenosine 5-diphosphate + Orthophosphate + Glutamine + H+, proton  (chloroplast)
   Genes: LOC103699080 or lcl_NC_052399.1_prot_XP_008775534.1_1241 or lcl_NC_052399.1_prot_XP_008812466.1_2581 or lcl_NC_052400.1_prot_XP_008781316.1_1264 or lcl_NC_052408.1_prot_XP_008803403.1_1235

MetaCyc:glutamate-glutamine shuttle
1. L-glutamate:ferredoxin oxidoreductase (transaminating), EC 1.4.7.1
   alpha-Ketoglutarate, 2-Oxoglutarate + Glutamine + 2 H+, proton + 2 Reduced ferredoxin -> 2 Glutamate + 2 Oxidized ferredoxin  (chloroplast)
   Genes: LOC103701654 or lcl_NC_052402.1_prot_XP_038987133.1_229 or lcl_NC_052404.1_prot_XP_008782023.1_353
2. Gln synthetase, EC 6.3.1.2
   Adenosine 5-triphosphate + Ammonia + Glutamate -> Adenosine 5-diphosphate + Orthophosphate + Glutamine + H+, proton  (chloroplast)
   Genes: LOC103699080 or lcl_NC_052399.1_prot_XP_008775534.1_1241 or lcl_NC_052399.1_prot_XP_008812466.1_2581 or lcl_NC_052400.1_prot_XP_008781316.1_1264 or lcl_NC_052408.1_prot_XP_008803403.1_1235

MetaCyc:L-glutamate biosynthesis IV
1. L-glutamate:NAD+ oxidoreductase (transaminating), EC 1.4.1.14
   NADH + alpha-Ketoglutarate, 2-Oxoglutarate + Glutamine + H+, proton -> NAD+ + 2 Glutamate  (chloroplast)
   Genes: lcl_NC_052402.1_prot_XP_038987133.1_229

MetaCyc:ammonia assimilation cycle I
1. L-glutamate:NAD+ oxidoreductase (transaminating), EC 1.4.1.14
   NADH + alpha-Ketoglutarate, 2-Oxoglutarate + Glutamine + H+, proton -> NAD+ + 2 Glutamate  (chloroplast)
   Genes: lcl_NC_052402.1_prot_XP_038987133.1_229
2. Gln synthetase, EC 6.3.1.2
   Adenosine 5-triphosphate + Ammonia + Glutamate -> Adenosine 5-diphosphate + Orthophosphate + Glutamine + H+, proton  (chloroplast)
   Genes: LOC103699080 or lcl_NC_052399.1_prot_XP_008775534.1_1241 or lcl_NC_052399.1_prot_XP_008812466.1_2581 or lcl_NC_052400.1_prot_XP_008781316.1_1264 or lcl_NC_052408.1_prot_XP_008803403.1_1235

MetaCyc:glutathione-peroxide redox reactions
1. glutathione:NADP+ oxidoreductase, EC 1.8.1.7
   NADPH + H+, proton + Glutathione disulfide -> NADP+ + 2 Glutathione  (chloroplast)
2. glutathione:hydrogen-peroxide oxidoreductase, EC 1.11.1.9
   Hydrogen peroxide + 2 Glutathione -> 2 H2O, water + Glutathione disulfide  (chloroplast)
   Genes: GPX7 [At4g31870]
   Note: Imported from aragem model, gpr from Uniprot

MetaCyc:UTP and CTP de novo biosynthesis
1. ATP:UMP phosphotransferase, EC 2.7.4.14, 2.7.4.22
   Adenosine 5-triphosphate + Uridine 5-phosphate <-> Adenosine 5-diphosphate + Uridine diphosphate  (chloroplast)
   Genes: AT3G18680 [At3g18680]
2. ATP:UDP phosphotransferase, EC 2.7.4.6
   Adenosine 5-triphosphate + Uridine diphosphate -> Adenosine 5-diphosphate + Uridine triphosphate  (chloroplast)
   Genes: LOC103712527 or LOC103714470 or lcl_NC_052398.1_prot_XP_008797299.3_1545 or lcl_NC_052402.1_prot_XP_026663227.1_945

MetaCyc:ethanol degradation II
1. acetaldehyde:NAD+ oxidoreductase, EC 1.2.1.3, 1.2.1.5
   H2O, water + NAD+ + Acetaldehyde -> NADH + Acetate + 2 H+, proton  (chloroplast)
   Genes: ALDH3I1 [At4g34240]
   Note: Imported from aragem model, gpr from Uniprot
2. Acetate:CoA ligase (AMP-forming), EC 6.2.1.1
   Adenosine 5-triphosphate + CoA + Acetate -> Diphosphate, Pyrophosphate + Adenosine 5-monophosphate + [FA0705] CoA 2:0 [Acetyl coenzyme A]  (chloroplast)
   Genes: lcl_NC_052405.1_prot_XP_008811062.2_889

MetaCyc:L-glutamine degradation I
1. L-glutamine amidohydrolase, EC 1.4.7.1, 2.6.1.85, 6.3.4.2, 6.3.5.5
   H2O, water + Glutamine -> Ammonia + Glutamate  (chloroplast)
   Genes: lcl_NC_052402.1_prot_XP_038987133.1_229 or lcl_NC_052404.1_prot_XP_008782023.1_353

MetaCyc:L-alanine biosynthesis II
1. L-alanine:2-oxoglutarate aminotransferase, EC 2.6.1.2
   alpha-Ketoglutarate, 2-Oxoglutarate + L-Alanine <-> Pyruvate + Glutamate  (chloroplast)
   Genes: lcl_NC_052395.1_prot_XP_026660476.2_2161 or lcl_NC_052395.1_prot_XP_038982024.1_2162 or lcl_NC_052397.1_prot_XP_008783332.2_571 or lcl_NC_052406.1_prot_XP_026663405.2_857

MetaCyc:L-alanine degradation II (to D-lactate)
1. L-alanine:2-oxoglutarate aminotransferase, EC 2.6.1.2
   alpha-Ketoglutarate, 2-Oxoglutarate + L-Alanine <-> Pyruvate + Glutamate  (chloroplast)
   Genes: lcl_NC_052395.1_prot_XP_026660476.2_2161 or lcl_NC_052395.1_prot_XP_038982024.1_2162 or lcl_NC_052397.1_prot_XP_008783332.2_571 or lcl_NC_052406.1_prot_XP_026663405.2_857
2. L-glutamate:NAD+ oxidoreductase (deaminating), EC 1.4.1.14, 1.4.1.2, 1.4.1.3
   H2O, water + NAD+ + Glutamate <-> NADH + Ammonia + alpha-Ketoglutarate, 2-Oxoglutarate + H+, proton  (chloroplast)
   Genes: GLT1 [At5g53460]
   Note: Imported from aragem model, gpr from Uniprot

MetaCyc:L-alanine degradation III
1. L-alanine:2-oxoglutarate aminotransferase, EC 2.6.1.2
   alpha-Ketoglutarate, 2-Oxoglutarate + L-Alanine <-> Pyruvate + Glutamate  (chloroplast)
   Genes: lcl_NC_052395.1_prot_XP_026660476.2_2161 or lcl_NC_052395.1_prot_XP_038982024.1_2162 or lcl_NC_052397.1_prot_XP_008783332.2_571 or lcl_NC_052406.1_prot_XP_026663405.2_857

MetaCyc:superoxide radicals degradation
1. superoxide:superoxide oxidoreductase, EC 1.15.1.1
   2 H+, proton + 2 Superoxide <-> O2, oxygen + Hydrogen peroxide  (chloroplast)
   Genes: LOC103698816 or LOC103719980 or LOC103720844 or LOC120111521
2. hydrogen-peroxide:hydrogen-peroxide oxidoreductase, EC 1.11.1.21, 1.11.1.6
   2 Hydrogen peroxide -> 2 H2O, water + O2, oxygen  (chloroplast)
   Note: Imported from aragem model, gpr from Uniprot

MetaCyc:malate-oxaloacetate shuttle I
1. (S)-malate:NAD+ oxidoreductase, EC 1.1.1.37
   NAD+ + Malate <-> NADH + Oxaloacetate + H+, proton  (chloroplast)
   Genes: LOC103703073 or LOC103716396 or LOC103718807 or lcl_NC_052399.1_prot_XP_008806009.2_832

MetaCyc:malate-oxaloacetate shuttle II
1. (S)-malate:NAD+ oxidoreductase, EC 1.1.1.37
   NAD+ + Malate <-> NADH + Oxaloacetate + H+, proton  (chloroplast)
   Genes: LOC103703073 or LOC103716396 or LOC103718807 or lcl_NC_052399.1_prot_XP_008806009.2_832

MetaCyc:L-aspartate biosynthesis
1. L-Aspartate:2-oxoglutarate aminotransferase, EC 2.6.1.1
   alpha-Ketoglutarate, 2-Oxoglutarate + Aspartate <-> Glutamate + Oxaloacetate  (chloroplast)
   Genes: LOC103703656 or LOC120112852 or lcl_NC_052392.1_prot_XP_008784801.2_1236

MetaCyc:L-aspartate degradation I
1. L-Aspartate:2-oxoglutarate aminotransferase, EC 2.6.1.1
   alpha-Ketoglutarate, 2-Oxoglutarate + Aspartate <-> Glutamate + Oxaloacetate  (chloroplast)
   Genes: LOC103703656 or LOC120112852 or lcl_NC_052392.1_prot_XP_008784801.2_1236

MetaCyc:L-homoserine biosynthesis
1. ATP:L-aspartate 4-phosphotransferase, EC 2.7.2.4
   Adenosine 5-triphosphate + Aspartate -> Adenosine 5-diphosphate + Aspartyl-4-phosphate  (chloroplast)
   Genes: LOC103696968 or LOC103707814 or LOC103715905 or lcl_NC_052392.1_prot_XP_017700393.2_1116 or lcl_NC_052400.1_prot_XP_008776937.1_586
2. L-Aspartate-4-semialdehyde:NADP+ oxidoreductase (phosphorylating), EC 1.2.1.11
   NADP+ + Orthophosphate + Aspartate 4-semialdehyde <-> NADPH + H+, proton + Aspartyl-4-phosphate  (chloroplast)
   Genes: LOC103723747 or LOC120113233

MetaCyc:CMP phosphorylation
1. ATP:CMP phosphotransferase, EC 2.7.4.14, 2.7.4.25
   Adenosine 5-triphosphate + Cytidine 5-monophosphate <-> Adenosine 5-diphosphate + CDP  (chloroplast)
   Genes: A0A699GDF5
   Note: Imported from aragem model, gpr from Uniprot
2. ATP:CDP phosphotransferase, EC 2.7.4.6
   Adenosine 5-triphosphate + CDP -> Adenosine 5-diphosphate + Cytidine triphosphate  (chloroplast)
   Genes: LOC103712527 or LOC103714470 or lcl_NC_052398.1_prot_XP_008797299.3_1545 or lcl_NC_052402.1_prot_XP_026663227.1_945

MetaCyc:L-phenylalanine degradation III
1. L-Phenylalanine:2-oxoglutarate aminotransferase, EC 2.6.1.1, 2.6.1.9
   alpha-Ketoglutarate, 2-Oxoglutarate + Phenylalanine <-> Glutamate + Phenylpyruvate  (chloroplast)
   Genes: lcl_NC_052392.1_prot_XP_008784801.2_1236

MetaCyc:glycerol-3-phosphate shuttle
1. sn-Glycerol-3-phosphate:NAD+ 2-oxidoreductase, EC 1.1.1.8
   NADH + H+, proton + Dihydroxyacetone phosphate -> NAD+ + sn-Glycerol 3-phosphate  (chloroplast)
   Genes: LOC103708912 or lcl_NC_052403.1_prot_XP_008792247.1_614

MetaCyc:glutathione biosynthesis
1. L-glutamate:L-cysteine gamma-ligase (ADP-forming), EC 6.3.2.2
   Adenosine 5-triphosphate + Glutamate + Cysteine -> Adenosine 5-diphosphate + Orthophosphate + gamma-L-Glutamyl-L-cysteine  (chloroplast)
   Genes: lcl_NC_052394.1_prot_XP_008792987.1_533 or lcl_NC_052394.1_prot_XP_008792991.1_534 or lcl_NC_052394.1_prot_XP_008792999.1_535 or lcl_NC_052394.1_prot_XP_017698922.1_536 or lcl_NC_052404.1_prot_XP_038988946.1_934 or lcl_NC_052404.1_prot_XP_038988947.1_935
2. gamma-L-glutamyl-L-cysteine:glycine ligase (ADP-forming), EC 6.3.2.3
   Adenosine 5-triphosphate + Glycine + gamma-L-Glutamyl-L-cysteine -> Adenosine 5-diphosphate + Orthophosphate + Glutathione + 2 H+, proton  (chloroplast)
   Genes: GSH2 [At5g27380]
   Note: Imported from aragem model, gpr from Uniprot

MetaCyc:L-cysteine biosynthesis I
1. O3-acetyl-L-serine:hydrogen-sulfide 2-amino-2-carboxyethyltransferase;, EC 2.5.1.47
   Hydrosulfide + O-Acetyl-L-serine -> Acetate + Cysteine  (chloroplast)
   Genes: LOC103704221 or LOC103709083 or LOC103715024 or lcl_NC_052405.1_prot_XP_008800744.2_1390

MetaCyc:beta-alanine biosynthesis II
1. Propanoate:CoA ligase (AMP-forming), EC 6.2.1.1
   Adenosine 5-triphosphate + CoA + 4 H+, proton + Propanoate -> Diphosphate, Pyrophosphate + Adenosine 5-monophosphate + Propanoyl-CoA  (chloroplast)
   Genes: lcl_NC_052405.1_prot_XP_008811062.2_889

MetaCyc:L-leucine degradation I
1. L-Leucine:2-oxoglutarate aminotransferase, EC 2.6.1.42
   alpha-Ketoglutarate, 2-Oxoglutarate + L-Leucine <-> Glutamate + 4-Methyl-2-oxopentanoate  (chloroplast)
   Genes: LOC103707528

MetaCyc:mevalonate pathway I (eukaryotes and bacteria)
1. isopentenyl-diphosphate Delta3-Delta2-isomerase, EC 5.3.3.2
   [PR0101] Isopentenyl_diphosphate <-> Dimethylallyl_diphosphate  (chloroplast)
   Genes: LOC103696624 or lcl_NC_052400.1_prot_XP_038985922.1_761 or lcl_NC_052401.1_prot_XP_008776530.2_994

MetaCyc:adenosine deoxyribonucleotides de novo biosynthesis I
1. ATP:dADP phosphotransferase, EC 2.7.4.6
   Adenosine 5-triphosphate + dADP -> Adenosine 5-diphosphate + dATP  (chloroplast)
   Genes: LOC103712527 or LOC103714470 or lcl_NC_052398.1_prot_XP_008797299.3_1545 or lcl_NC_052402.1_prot_XP_026663227.1_945

MetaCyc:purine deoxyribonucleosides salvage
1. ATP:dADP phosphotransferase, EC 2.7.4.6
   Adenosine 5-triphosphate + dADP -> Adenosine 5-diphosphate + dATP  (chloroplast)
   Genes: LOC103712527 or LOC103714470 or lcl_NC_052398.1_prot_XP_008797299.3_1545 or lcl_NC_052402.1_prot_XP_026663227.1_945
2. ATP:dGDP phosphotransferase, EC 2.7.4.6
   Adenosine 5-triphosphate + H+, proton + dGDP -> Adenosine 5-diphosphate + dGTP  (chloroplast)
   Genes: NDPK3 [At4g11010] or NDPK2 [At5g63310] or AT4G23900 [At4g23900]

MetaCyc:photosynthesis light reactions I (plastocyanin)
1. Ferredoxin:NADP+ oxidoreductase, EC 1.18.1.2
   NADP+ + H+, proton + 2 Reduced ferredoxin <-> NADPH + 2 Oxidized ferredoxin  (chloroplast)
   Genes: FNR2 [At1g20020] and lcl_NC_052393.1_prot_XP_008788385.2_408

MetaCyc:L-valine degradation I
1. L-Valine:2-oxoglutarate aminotransferase, EC 2.6.1.42
   alpha-Ketoglutarate, 2-Oxoglutarate + L-Valine <-> Glutamate + 3-Methyl-2-oxobutanoate  (chloroplast)
   Genes: LOC103707528

MetaCyc:L-citrulline degradation
1. ATP:carbamate phosphotransferase, EC 6.3.5.5
   Adenosine 5-triphosphate + Carbamate <-> Adenosine 5-diphosphate + H+, proton + Carbamoyl phosphate  (chloroplast)
   Genes: LOC103696155 or LOC103706983 or lcl_NC_052395.1_prot_XP_008775915.2_216 or lcl_NC_052402.1_prot_XP_008807006.2_359 or lcl_NC_052402.1_prot_XP_008807012.2_360 or lcl_NC_052402.1_prot_XP_008807031.2_361 or lcl_NC_052402.1_prot_XP_038987168.1_362 or lcl_NC_052402.1_prot_XP_038987169.1_363
2. Carbamoyl-phosphate:L-ornithine carbamoyltransferase, EC 2.1.3.3
   L-Ornithine + Carbamoyl phosphate <-> Orthophosphate + L-Citrulline  (chloroplast)
   Genes: LOC103699579

MetaCyc:UMP biosynthesis I
1. CBP synthase, EC 6.3.5.5
   H2O, water + 2 Adenosine 5-triphosphate + Glutamine + Bicarbonate -> 2 Adenosine 5-diphosphate + Orthophosphate + Glutamate + 2 H+, proton + Carbamoyl phosphate  (chloroplast)
   Genes: (lcl_NC_052395.1_prot_XP_008775915.2_216 or lcl_NC_052402.1_prot_XP_008807006.2_359 or lcl_NC_052402.1_prot_XP_008807012.2_360 or lcl_NC_052402.1_prot_XP_008807031.2_361 or lcl_NC_052402.1_prot_XP_038987168.1_362 or lcl_NC_052402.1_prot_XP_038987169.1_363) and CARA [At3g27740]
2. carbamoyl-phosphate:L-aspartate carbamoyltransferase, EC 2.1.3.2
   Aspartate + Carbamoyl phosphate -> Orthophosphate + H+, proton + N-Carbamoyl-L-aspartate  (chloroplast)
   Genes: LOC103707101 or LOC103718403 or lcl_NC_052392.1_prot_XP_038981694.1_761

Fatty acid metabolism
1. malonyl-CoA:[acyl-carrier-protein] S-malonyltransferase, EC 2.3.1.39, 2.3.1.85, 2.3.1.86, 2.3.1.-
   [FA0705] CoA 3:1;O2 [Malonyl-Coenzyme A] + holo-[acyl-carrier-protein] <-> CoA + Malonyl-acyl-carrier-protein  (chloroplast)
   Genes: lcl_NC_052394.1_prot_XP_008804135.2_630

MetaCyc:3-dehydroquinate biosynthesis I
1. Phosphoenolpyruvate:D-erythrose-4-phosphate C-(1-carboxyvinyl)transferase (phosphate hydrolysing, 2-carboxy-2-oxoethyl-forming), EC 2.5.1.54
   H2O, water + Phosphoenolpyruvate + Erythrose 4-phosphate <-> Orthophosphate + 3-Deoxy-D-arabino-heptulosonate-7-phosphate  (chloroplast)
   Genes: LOC103697540 or LOC103701771 or LOC103707951 or LOC103710778 or lcl_NC_052393.1_prot_XP_008794883.1_856 or lcl_NC_052397.1_prot_XP_038983242.1_814 or lcl_NC_052400.1_prot_XP_008782163.2_913 or lcl_NC_052406.1_prot_XP_008790911.1_553
2. 2-Dehydro-3-deoxy-D-arabino-heptonate 7-phosphate phosphate-lyase (cyclyzing), EC 4.2.3.4
   3-Deoxy-D-arabino-heptulosonate-7-phosphate -> Orthophosphate + 3-Dehydroquinate  (chloroplast)
   Genes: LOC120104408 or lcl_NC_052409.1_prot_XP_038971415.1_748 or lcl_NC_052409.1_prot_XP_038971416.1_749

MetaCyc:L-isoleucine degradation I
1. L-Isoleucine:2-oxoglutarate aminotransferase, EC 2.6.1.42
   alpha-Ketoglutarate, 2-Oxoglutarate + H+, proton + L-Isoleucine <-> Glutamate + (S)-3-Methyl-2-oxopentanoic acid  (chloroplast)
   Genes: LOC103707528

MetaCyc:UDP-N-acetyl-D-glucosamine biosynthesis II
1. alpha-D-Glucose 6-phosphate ketol-isomerase, EC 5.3.1.9
   alpha-D-Glucose 6-phosphate <-> D-Fructose 6-phosphate  (chloroplast)
   Genes: LOC103722295

MetaCyc:sucrose degradation II (sucrose synthase)
1. alpha-D-Glucose 6-phosphate ketol-isomerase, EC 5.3.1.9
   alpha-D-Glucose 6-phosphate <-> D-Fructose 6-phosphate  (chloroplast)
   Genes: LOC103722295
2. Phosphoglucomutase, EC 5.4.2.2
   beta-D-glucose 6-phosphate <-> Glucose 1-phosphate  (chloroplast)
   Genes: lcl_NC_052399.1_prot_XP_008775517.2_1246 or lcl_NC_052399.1_prot_XP_008775523.1_1245 or lcl_NC_052400.1_prot_XP_038986088.1_1265

MetaCyc:sucrose degradation III (sucrose invertase)
1. alpha-D-Glucose 6-phosphate ketol-isomerase, EC 5.3.1.9
   alpha-D-Glucose 6-phosphate <-> D-Fructose 6-phosphate  (chloroplast)
   Genes: LOC103722295

MetaCyc:gallate biosynthesis
1. 3-dehydroquinate hydro-lyase, EC 4.2.1.10
   3-Dehydroquinate <-> H2O, water + 3-Dehydroshikimate  (chloroplast)

MetaCyc:L-proline biosynthesis I (from L-glutamate)
1. (spontaneous)
   L-glutamic <-> H2O, water + H+, proton + (S)-1-pyrroline-5-carboxylate  (chloroplast)

MetaCyc:L-proline biosynthesis III (from L-ornithine)
1. (spontaneous)
   L-glutamic <-> H2O, water + H+, proton + (S)-1-pyrroline-5-carboxylate  (chloroplast)
2. L-ornithine:2-oxo-acid aminotransferase, EC 2.6.1.13
   alpha-Ketoglutarate, 2-Oxoglutarate + L-Ornithine + H+, proton <-> Glutamate + L-glutamic  (chloroplast)
   Genes: GRMZM2G119583_T02.CDS or GRMZM2G119583_T01.CDS or GRMZM2G005973_T01.CDS
   Note: Evidence and GPR from Uniprot or BRENDA

MetaCyc:L-proline degradation I
1. (spontaneous)
   L-glutamic <-> H2O, water + H+, proton + (S)-1-pyrroline-5-carboxylate  (chloroplast)

MetaCyc:seleno-amino acid biosynthesis (plants)
1. O3-Acetyl-L-serine acetate-lyase (adding hydrogen sulfide), EC 2.5.1.47
   O-Acetyl-L-serine + Hydrogen selenide -> Acetate + H+, proton + L-Selenocysteine  (chloroplast)
   Genes: LOC103704221 or LOC103709083 or LOC103715024 or lcl_NC_052405.1_prot_XP_008800744.2_1390
2. selenocystathionine L-homocysteine-lyase (deaminating), EC 4.4.1.13
   H2O, water + L-Selenocystathionine -> Ammonia + Pyruvate + Selenohomocysteine  (chloroplast)
   Genes: CBL [At3g57050]

MetaCyc:beta-carotene biosynthesis
1. carotenoid beta-end group lyase (decyclizing), EC 5.5.1.19
   Lycopene -> gamma-carotene  (chloroplast)
   Genes: lcl_NC_052392.1_prot_XP_008811265.2_937 or lcl_NC_052392.1_prot_XP_038983633.1_1225
2. carotenoid beta-end group lyase (decyclizing), EC 5.5.1.19
   gamma-carotene -> beta-Carotene  (chloroplast)
   Genes: lcl_NC_052392.1_prot_XP_008811265.2_937 or lcl_NC_052392.1_prot_XP_038983633.1_1225

MetaCyc:violaxanthin, antheraxanthin and zeaxanthin interconversion
1. zeaxanthin,NADH:oxygen oxidoreductase, EC 1.14.15.21
   O2, oxygen + 2 H+, proton + 2 Reduced ferredoxin + Zeaxanthin -> H2O, water + 2 Oxidized ferredoxin + Antheraxanthin  (chloroplast)
   Genes: LOC103712512
2. zeaxanthin,NADH:oxygen oxidoreductase, EC 1.14.15.21
   O2, oxygen + 2 H+, proton + 2 Reduced ferredoxin + Antheraxanthin -> H2O, water + 2 Oxidized ferredoxin + Violaxanthin  (chloroplast)
   Genes: LOC103712512

MetaCyc:neoxanthin biosynthesis
1. violaxanthin-neoxanthin isomerase (epoxide-opening), EC 5.3.99.9
   Violaxanthin <-> neoxanthin  (chloroplast)
2. rxn04758, EC 1.14.15.24
   neoxanthin <-> 9'-cis-Neoxanthin  (chloroplast)

MetaCyc:abscisic acid biosynthesis
1. 9'-cis-Neoxanthin:9-cis-epoxycarotenoid dioxygenase, EC 1.13.11.51
   O2, oxygen + 9'-cis-Neoxanthin <-> Xanthoxin + C25-Allenic-apo-aldehyde  (chloroplast)
   Genes: LOC103705744

MetaCyc:ascorbate glutathione cycle
1. L-ascorbate peroxidase, EC 1.11.1.11
   Hydrogen peroxide + 2 Ascorbate -> 2 H2O, water + 2 Monodehydroascorbate  (chloroplast)
   Genes: LOC103701344 or lcl_NC_052401.1_prot_XP_008807656.2_336 or lcl_NC_052405.1_prot_XP_038989432.1_947 or lcl_NC_052405.1_prot_XP_038989433.1_946 or lcl_NC_052405.1_prot_XP_038989434.1_948

MetaCyc:CO2 fixation into oxaloacetate (anaplerotic)
1. carbonate hydro-lyase (carbon-dioxide-forming), EC 4.2.1.1
   H+, proton + Bicarbonate <-> H2O, water + CO2, carbon dioxide  (chloroplast)
   Genes: LOC103715836

MetaCyc:cyanate degradation
1. carbonate hydro-lyase (carbon-dioxide-forming), EC 4.2.1.1
   H+, proton + Bicarbonate <-> H2O, water + CO2, carbon dioxide  (chloroplast)
   Genes: LOC103715836

MetaCyc:assimilatory sulfate reduction II
1. APS reductase, EC 1.8.4.9
   2 Glutathione + Adenosine 5-phosphosulfate -> Adenosine 5-monophosphate + 2 H+, proton + Sulfite + Glutathione disulfide  (chloroplast)
   Genes: LOC103707194 or LOC103719146
2. ATP sulfurylase, EC 2.7.7.4
   Adenosine 5-triphosphate + Sulfate + H+, proton -> Diphosphate, Pyrophosphate + Adenosine 5-phosphosulfate  (chloroplast)
   Genes: LOC103715436 or LOC103716358 or LOC103720197 or lcl_NC_052393.1_prot_XP_008801273.2_298

sulfur assimilation
1. APS reductase, EC 1.8.4.9
   2 Glutathione + Adenosine 5-phosphosulfate -> Adenosine 5-monophosphate + 2 H+, proton + Sulfite + Glutathione disulfide  (chloroplast)
   Genes: LOC103707194 or LOC103719146
2. ATP sulfurylase, EC 2.7.7.4
   Adenosine 5-triphosphate + Sulfate + H+, proton -> Diphosphate, Pyrophosphate + Adenosine 5-phosphosulfate  (chloroplast)
   Genes: LOC103715436 or LOC103716358 or LOC103720197 or lcl_NC_052393.1_prot_XP_008801273.2_298

MetaCyc:assimilatory sulfate reduction IV
1. ATP sulfurylase, EC 2.7.7.4
   Adenosine 5-triphosphate + Sulfate + H+, proton -> Diphosphate, Pyrophosphate + Adenosine 5-phosphosulfate  (chloroplast)
   Genes: LOC103715436 or LOC103716358 or LOC103720197 or lcl_NC_052393.1_prot_XP_008801273.2_298
2. ATP:adenylylsulfate 3'-phosphotransferase, EC 2.7.1.25
   Adenosine 5-triphosphate + 3 H+, proton + Adenosine 5-phosphosulfate -> Adenosine 5-diphosphate + 3'-Phosphoadenylyl sulfate  (chloroplast)
   Genes: APK [At2g14750] or APK4 [At5g67520] or AKN2 [At4g39940]
   Note: Imported from aragem model, gpr from Uniprot

MetaCyc:sulfate activation for sulfonation
1. ATP sulfurylase, EC 2.7.7.4
   Adenosine 5-triphosphate + Sulfate + H+, proton -> Diphosphate, Pyrophosphate + Adenosine 5-phosphosulfate  (chloroplast)
   Genes: LOC103715436 or LOC103716358 or LOC103720197 or lcl_NC_052393.1_prot_XP_008801273.2_298
2. ATP:adenylylsulfate 3'-phosphotransferase, EC 2.7.1.25
   Adenosine 5-triphosphate + 3 H+, proton + Adenosine 5-phosphosulfate -> Adenosine 5-diphosphate + 3'-Phosphoadenylyl sulfate  (chloroplast)
   Genes: APK [At2g14750] or APK4 [At5g67520] or AKN2 [At4g39940]
   Note: Imported from aragem model, gpr from Uniprot

UMP synthesis
1. CBP synthase, EC 6.3.5.5
   H2O, water + 2 Adenosine 5-triphosphate + Glutamine + Bicarbonate -> 2 Adenosine 5-diphosphate + Orthophosphate + Glutamate + 2 H+, proton + Carbamoyl phosphate  (chloroplast)
   Genes: (lcl_NC_052395.1_prot_XP_008775915.2_216 or lcl_NC_052402.1_prot_XP_008807006.2_359 or lcl_NC_052402.1_prot_XP_008807012.2_360 or lcl_NC_052402.1_prot_XP_008807031.2_361 or lcl_NC_052402.1_prot_XP_038987168.1_362 or lcl_NC_052402.1_prot_XP_038987169.1_363) and CARA [At3g27740]

MetaCyc:L-glutamine biosynthesis I
1. Gln synthetase, EC 6.3.1.2
   Adenosine 5-triphosphate + Ammonia + Glutamate -> Adenosine 5-diphosphate + Orthophosphate + Glutamine + H+, proton  (chloroplast)
   Genes: LOC103699080 or lcl_NC_052399.1_prot_XP_008775534.1_1241 or lcl_NC_052399.1_prot_XP_008812466.1_2581 or lcl_NC_052400.1_prot_XP_008781316.1_1264 or lcl_NC_052408.1_prot_XP_008803403.1_1235

glutamine synthesis
1. Gln synthetase, EC 6.3.1.2
   Adenosine 5-triphosphate + Ammonia + Glutamate -> Adenosine 5-diphosphate + Orthophosphate + Glutamine + H+, proton  (chloroplast)
   Genes: LOC103699080 or lcl_NC_052399.1_prot_XP_008775534.1_1241 or lcl_NC_052399.1_prot_XP_008812466.1_2581 or lcl_NC_052400.1_prot_XP_008781316.1_1264 or lcl_NC_052408.1_prot_XP_008803403.1_1235

THF recycling
1. For dehydrogenase, EC 1.2.1.2
   NADH + CO2, carbon dioxide <-> NAD+ + Formate  (chloroplast)
   Genes: lcl_NC_052397.1_prot_XP_008782445.2_180 or lcl_NC_052406.1_prot_XP_008787955.2_1086 or lcl_NC_052406.1_prot_XP_038990372.1_1207
2. For-THF ligase, EC 6.3.4.3
   Adenosine 5-triphosphate + Formate + 5,6,7,8-Tetrahydrofolate -> Adenosine 5-diphosphate + Orthophosphate + 10-Formyltetrahydrofolate  (chloroplast)
   Genes: lcl_NC_052402.1_prot_XP_038987406.1_1055

MetaCyc:GDP-alpha-D-glucose biosynthesis
1. Phosphoglucomutase, EC 5.4.2.2
   beta-D-glucose 6-phosphate <-> Glucose 1-phosphate  (chloroplast)
   Genes: lcl_NC_052399.1_prot_XP_008775517.2_1246 or lcl_NC_052399.1_prot_XP_008775523.1_1245 or lcl_NC_052400.1_prot_XP_038986088.1_1265

MetaCyc:UDP-alpha-D-glucose biosynthesis
1. Phosphoglucomutase, EC 5.4.2.2
   beta-D-glucose 6-phosphate <-> Glucose 1-phosphate  (chloroplast)
   Genes: lcl_NC_052399.1_prot_XP_008775517.2_1246 or lcl_NC_052399.1_prot_XP_008775523.1_1245 or lcl_NC_052400.1_prot_XP_038986088.1_1265

MetaCyc:dTDP-beta-L-rhamnose biosynthesis
1. Phosphoglucomutase, EC 5.4.2.2
   beta-D-glucose 6-phosphate <-> Glucose 1-phosphate  (chloroplast)
   Genes: lcl_NC_052399.1_prot_XP_008775517.2_1246 or lcl_NC_052399.1_prot_XP_008775523.1_1245 or lcl_NC_052400.1_prot_XP_038986088.1_1265

MetaCyc:glucose and glucose-1-phosphate degradation
1. Phosphoglucomutase, EC 5.4.2.2
   beta-D-glucose 6-phosphate <-> Glucose 1-phosphate  (chloroplast)
   Genes: lcl_NC_052399.1_prot_XP_008775517.2_1246 or lcl_NC_052399.1_prot_XP_008775523.1_1245 or lcl_NC_052400.1_prot_XP_038986088.1_1265
2. D-glucono-1,5-lactone lactonohydrolase, EC 3.1.1.17
   H2O, water + D-Glucono-1,5-lactone -> D-Gluconic acid  (chloroplast)
   Note: Evidence and GPR from Uniprot or BRENDA

pyrophosphate recycling
1. inorganic PPiase, EC 3.6.1.1
   H2O, water + Diphosphate, Pyrophosphate -> 2 Orthophosphate + H+, proton  (chloroplast)
   Genes: lcl_NC_052407.1_prot_XP_008787749.2_984

NAD synthesis
1. Quinolinate synthase, EC 2.5.1.72
   Dihydroxyacetone phosphate + iminoaspartate -> 2 H2O, water + Orthophosphate + H+, proton + quinolinate  (chloroplast)
   Genes: LOC103709953
2. quinolinic acid phosphoribosyltransferase, EC 2.4.2.19
   2 H+, proton + 5-Phosphoribosyl 1-pyrophosphate + quinolinate -> CO2, carbon dioxide + Diphosphate, Pyrophosphate + Nicotinic acid ribonucleotide  (chloroplast)

PRPP synthesis
1. R5P diphosphokinase, EC 2.7.6.1
   Adenosine 5-triphosphate + D-Ribose 5-phosphate -> Adenosine 5-monophosphate + H+, proton + 5-Phosphoribosyl 1-pyrophosphate  (chloroplast)
   Genes: LOC103697673 or lcl_NC_052409.1_prot_XP_038971444.1_862

pyruvate decarboxylation
1. Pyr dehydrogenase, EC 1.2.4.1
   (R)-N6-lipoyl-L-lysyl-[protein] + 2-(alpha-Hydroxyethyl)thiamine diphosphate -> ThPP, Thiamine pyrophosphate + (R)-N6-(S8-acetyldihydrolipoyl)-L-lysine residue  (chloroplast)
   Genes: LOC103695744 or LOC103723434 or lcl_NC_052407.1_prot_XP_038970469.1_1060
2. DHL acetyltransferase, EC 2.3.1.12
   CoA + (R)-N6-(S8-acetyldihydrolipoyl)-L-lysine residue <-> [FA0705] CoA 2:0 [Acetyl coenzyme A] + (R)-N6-dihydrolipoyl-L-lysyl-(protein)  (chloroplast)
   Genes: LOC103701371 or LOC103713811

MetaCyc:UDP-alpha-D-galactose biosynthesis
1. UDPG epimerase, EC 5.1.3.2
   UDP-Glucose <-> UDP-alpha-D-galactose  (chloroplast)

UDP-galactose synthesis
1. UDPG epimerase, EC 5.1.3.2
   UDP-Glucose <-> UDP-alpha-D-galactose  (chloroplast)

lysophosphatidic acid synthesis, chloroplast
1. glycerol 3-phosphate acyltransferase, EC 2.3.1.15
   sn-Glycerol 3-phosphate [chloroplast] + [FA0706] 16:0-acp [Hexadecanoyl-[acyl-carrier-protein]] [chloroplast] -> holo-[acyl-carrier-protein] [chloroplast] + [GP1005] LPA(16:0/0:0) [chloroplastMembrane]
   Evidence: PMID 16774646
2. glycerol 3-phosphate acyltransferase, EC 2.3.1.15
   sn-Glycerol 3-phosphate [chloroplast] + [FA0706] 18:1(9Z)-acp [Oleoyl-(acyl-carrier-protein)] [chloroplast] -> holo-[acyl-carrier-protein] [chloroplast] + [GP1005] LPA(18:1(9Z)/0:0), prokaryotic [chloroplastMembrane]
   Evidence: PMID 16774646

phosphatidic acid synthesis, chloroplast
1. 1-acyl-sn-glycerol-3-phosphate acyltransferase, EC 2.3.1.n4
   [FA0706] 16:0-acp [Hexadecanoyl-[acyl-carrier-protein]] [chloroplast] + [GP1005] LPA(16:0/0:0) [chloroplastMembrane] -> holo-[acyl-carrier-protein] [chloroplast] + [GP1001] PA(16:0/16:0) [chloroplastMembrane]
   Evidence: PMID 15169931
2. 1-acyl-sn-glycerol-3-phosphate acyltransferase, EC 2.3.1.n4
   [FA0706] 16:0-acp [Hexadecanoyl-[acyl-carrier-protein]] [chloroplast] + [GP1005] LPA(18:1(9Z)/0:0), prokaryotic [chloroplastMembrane] -> holo-[acyl-carrier-protein] [chloroplast] + [GP1001] PA(18:1(9Z)/16:0), prokaryotic [chloroplastMembrane]
   Evidence: PMID 15169931

CDP-diacylglycerol synthesis, chloroplast
1. CDP-diacylglycerol synthase, EC 2.7.7.41
   Cytidine triphosphate [chloroplast] + H+, proton [chloroplast] + [GP1001] PA(18:1(9Z)/16:0), prokaryotic [chloroplastMembrane] -> Diphosphate, Pyrophosphate [chloroplast] + [GP1301] CDP-DG(18:1(9Z)/16:0), prokaryotic [chloroplastMembrane]
   Genes: LOC103710742

phosphatidylglycerophosphate synthesis, chloroplast
1. phosphatidylglycerol-phosphate synthase, EC 2.7.8.5
   sn-Glycerol 3-phosphate [chloroplast] + [GP1301] CDP-DG(18:1(9Z)/16:0), prokaryotic [chloroplastMembrane] -> Cytidine 5-monophosphate [chloroplast] + H+, proton [chloroplast] + [GP0501] PGP(18:1(9Z)/16:0), prokaryotic [chloroplastMembrane]
   Genes: lcl_NC_052404.1_prot_XP_038988979.1_1041 or lcl_NC_052404.1_prot_XP_038988980.1_1042

sulfolipid synthesis, prokaryotic pathway
1. omega-6 fatty acid desaturase, chloroplastic, EC 1.14.19.23
   O2, oxygen [chloroplast] + 2 H+, proton [chloroplast] + 2 Reduced ferredoxin [chloroplast] + [GL0501] SQDG(18:1(9Z)/16:0), prokaryotic [chloroplastMembrane] -> 2 H2O, water [chloroplast] + 2 Oxidized ferredoxin [chloroplast] + [GL0501] SQDG(18:2(9Z,12Z)/16:0), prokaryotic [chloroplastMembrane]
   Genes: LOC103714237
2. sn-2 acyl-lipid omega-3 desaturase, chloroplastic, EC 1.14.19.35
   O2, oxygen [chloroplast] + 2 H+, proton [chloroplast] + 2 Reduced ferredoxin [chloroplast] + [GL0501] SQDG(18:2(9Z,12Z)/16:0), prokaryotic [chloroplastMembrane] -> 2 H2O, water [chloroplast] + 2 Oxidized ferredoxin [chloroplast] + [GL0501] SQDG(18:3(9Z,12Z,15Z)/16:0), prokaryotic [chloroplastMembrane]
   Genes: LOC103709505
   Evidence: PMID 15545277

sulfolipid synthesis, eukaryotic pathway
1. sulfoquinovosyl transferase, EC 2.4.1.-
   UDP-6-sulfoquinovose [chloroplast] + [GL0201] DG(16:0/18:2(9Z,12Z)), eukaryotic [chloroplastMembrane] -> Uridine diphosphate [chloroplast] + H+, proton [chloroplast] + [GL0501] SQDG(16:0/18:2(9Z,12Z)), eukaryotic [chloroplastMembrane]
2. sn-2 acyl-lipid omega-3 desaturase, chloroplastic, EC 1.14.19.35
   O2, oxygen [chloroplast] + 2 H+, proton [chloroplast] + 2 Reduced ferredoxin [chloroplast] + [GL0501] SQDG(16:0/18:2(9Z,12Z)), eukaryotic [chloroplastMembrane] -> 2 H2O, water [chloroplast] + 2 Oxidized ferredoxin [chloroplast] + [GL0501] SQDG(16:0/18:3(9Z,12Z,15Z)), eukaryotic [chloroplastMembrane]
   Genes: LOC103709505
   Evidence: PMID 15545277

MetaCyc:sulfoquinovosyl diacylglycerol biosynthesis
1. UDP-sulfoquinovose synthase, EC 3.13.1.1
   UDP-Glucose + H+, proton + Sulfite -> H2O, water + UDP-6-sulfoquinovose  (chloroplast)

lipid remodeling, heat shock stress
1. heat Inducible Lipase, EC 3.1.1.-
   H2O, water [chloroplast] + [GL0501] MGDG(18:2(9Z,12Z)_18:3(9Z,12Z,15Z)) [chloroplastMembrane] -> H+, proton [chloroplast] + [FA0101] FA 18:3(9Z,12Z,15Z) [chloroplastMembrane] + [GL0401] MGMG(0:0/18:2(9Z,12Z)) [chloroplast]

MetaCyc:jasmonic acid biosynthesis
1. Allene oxide cyclase, EC 5.3.99.6
   [FA0200] FA 18:4;O [(9Z)-(13S)-12,13-Epoxyoctadeca-9,11,15-trienoate] -> [FA0201] FA 18:4;O [(15Z)-12-Oxophyto-10,15-dienoate]  (chloroplastMembrane)
   Genes: LOC103709008
2. 13-lipoperoxidase, EC 1.13.11.12
   O2, oxygen [chloroplast] + [FA0101] FA 18:3(9Z,12Z,15Z) [chloroplastMembrane] -> [FA0200] FA 18:3;O2 [(9Z,11E,15Z)-(13S)-Hydroperoxyoctadeca-9,11,15-trienoate] [chloroplastMembrane]
   Genes: LOC103719871

oxylipin metabolism
1. Allene oxide cyclase, EC 5.3.99.6
   [FA0200] FA 18:4;O [(9Z)-(13S)-12,13-Epoxyoctadeca-9,11,15-trienoate] -> [FA0201] FA 18:4;O [(15Z)-12-Oxophyto-10,15-dienoate]  (chloroplastMembrane)
   Genes: LOC103709008
2. 13-lipoperoxidase, EC 1.13.11.12
   O2, oxygen [chloroplast] + [FA0101] FA 18:3(9Z,12Z,15Z) [chloroplastMembrane] -> [FA0200] FA 18:3;O2 [(9Z,11E,15Z)-(13S)-Hydroperoxyoctadeca-9,11,15-trienoate] [chloroplastMembrane]
   Genes: LOC103719871

MetaCyc:alpha-linolenate metabolites biosynthesis
1. 13-lipoperoxidase, EC 1.13.11.12
   O2, oxygen [chloroplast] + [FA0101] FA 18:3(9Z,12Z,15Z) [chloroplastMembrane] -> [FA0200] FA 18:3;O2 [(9Z,11E,15Z)-(13S)-Hydroperoxyoctadeca-9,11,15-trienoate] [chloroplastMembrane]
   Genes: LOC103719871

MetaCyc:traumatin and (Z)-3-hexen-1-yl acetate biosynthesis
1. 13-lipoperoxidase, EC 1.13.11.12
   O2, oxygen [chloroplast] + [FA0101] FA 18:3(9Z,12Z,15Z) [chloroplastMembrane] -> [FA0200] FA 18:3;O2 [(9Z,11E,15Z)-(13S)-Hydroperoxyoctadeca-9,11,15-trienoate] [chloroplastMembrane]
   Genes: LOC103719871

MetaCyc:geranyl diphosphate biosynthesis
1. dimethylallyltranstransferase_d0, EC 2.5.1.1
   [PR0101] Isopentenyl_diphosphate + Dimethylallyl_diphosphate -> Diphosphate, Pyrophosphate + Geranyl_diphosphate  (chloroplast)

MetaCyc:trans, trans-farnesyl diphosphate biosynthesis
1. dimethylallyltranstransferase_d0, EC 2.5.1.1
   [PR0101] Isopentenyl_diphosphate + Dimethylallyl_diphosphate -> Diphosphate, Pyrophosphate + Geranyl_diphosphate  (chloroplast)
2. (2E,6E)-farnesyl diphosphate synthase, EC 2.5.1.10
   [PR0101] Isopentenyl_diphosphate + Geranyl_diphosphate -> Diphosphate, Pyrophosphate + [PR010301] trans_trans-Farnesyl_diphosphate  (chloroplast)

MetaCyc:polyisoprenoid biosynthesis
1. (2E,6E)-farnesyl diphosphate synthase, EC 2.5.1.10
   [PR0101] Isopentenyl_diphosphate + Geranyl_diphosphate -> Diphosphate, Pyrophosphate + [PR010301] trans_trans-Farnesyl_diphosphate  (chloroplast)

MetaCyc:geranylgeranyl diphosphate biosynthesis
1. geranylgeranyl pyrophosphate synthetase d0, EC 2.5.1.29
   [PR0101] Isopentenyl_diphosphate + [PR010301] trans_trans-Farnesyl_diphosphate <-> Diphosphate, Pyrophosphate + Geranylgeranyl_diphosphate  (chloroplast)

MetaCyc:plaunotol biosynthesis
1. geranylgeranyl pyrophosphate synthetase d0, EC 2.5.1.29
   [PR0101] Isopentenyl_diphosphate + [PR010301] trans_trans-Farnesyl_diphosphate <-> Diphosphate, Pyrophosphate + Geranylgeranyl_diphosphate  (chloroplast)